Andres (Talon-Jost/SynCom): 4-hydroxymandelate degradation
Organism: an organism or community that the file does not name
7 reactions and 19 genes.

1. benzoylformate carboxy-lyase (benzaldehyde-forming), EC 4.1.1.7
   H+ + Benzoylformate → CO2 + Benzaldehyde  (cytosol)
   Genes: gnl_DSMZ_unitig_0_quiver_consensus_4066153_4064570
   KEGG R01764; MetaNetX MNXR107162

2. 4-Hydroxybenzoylformate carboxy-lyase, EC 4.1.1.7
   H+ + 4-Hydroxybenzoylformate → CO2 + p-Hydroxybenzaldehyde  (cytosol)
   Genes: gnl_DSMZ_unitig_0_quiver_consensus_4066153_4064570
   KEGG R02672; MetaNetX MNXR107657

3. 4-hydroxybenzaldehyde:NAD+ oxidoreductase, EC 1.2.1.28
   H2O + NAD + p-Hydroxybenzaldehyde ⇌ 2 H+ + NADH + 4-Hydroxybenzoate  (cytosol)
   Genes: gnl_DSMZ_unitig_0_quiver_consensus_1266793_1265372 or gnl_DSMZ_unitig_0_quiver_consensus_1271596_1270181 or gnl_DSMZ_unitig_0_quiver_consensus_2336076_2337554 or gnl_DSMZ_unitig_0_quiver_consensus_240730_242166 or gnl_DSMZ_unitig_0_quiver_consensus_2675802_2677316 or gnl_DSMZ_unitig_0_quiver_consensus_3129301_3130752 or gnl_DSMZ_unitig_0_quiver_consensus_3474543_3475964 or gnl_DSMZ_unitig_0_quiver_consensus_3929091_3930542 or gnl_DSMZ_unitig_0_quiver_consensus_398718_397255 or gnl_DSMZ_unitig_0_quiver_consensus_4062040_4060589 or gnl_DSMZ_unitig_0_quiver_consensus_4098368_4096917 or gnl_DSMZ_unitig_0_quiver_consensus_4192422_4190947 or gnl_DSMZ_unitig_0_quiver_consensus_5575875_5574460 or gnl_DSMZ_unitig_0_quiver_consensus_5932829_5931387 or gnl_DSMZ_unitig_0_quiver_consensus_6231957_6233459 or gnl_DSMZ_unitig_0_quiver_consensus_6529508_6530965 or gnl_DSMZ_unitig_0_quiver_consensus_6859512_6858040
   KEGG R01293; MetaNetX MNXR105209

4. 4-hydroxybenzoate,NADPH:oxygen oxidoreductase (3-hydroxylating), EC 1.14.13.2
   H+ + O2 + NADPH + 4-Hydroxybenzoate → H2O + NADP + Protocatechuate  (cytosol)
   Genes: gnl_DSMZ_unitig_0_quiver_consensus_5926419_5925238
   KEGG R01298; MetaNetX MNXR95009

5. mandelate racemase, EC 5.1.2.2
   (S)-Mandelate ⇌ (R)-Mandelate  (cytosol)
   KEGG R03791; MetaNetX MNXR108427

6. (S)-4-Hydroxymandelate racemase, EC 5.1.2.2
   (S)-4-Hydroxymandelate ⇌ (R)-4-Hydroxymandelate  (cytosol)
   KEGG R04161; MetaNetX MNXR108699

7. 3-hydroxybenzaldehyde:NAD+ oxidoreductase, EC 1.2.1.28
   H2O + NAD + 3-Hydroxybenzaldehyde ⇌ 2 H+ + NADH + 3-Hydroxybenzoate  (cytosol)
   Genes: gnl_DSMZ_unitig_0_quiver_consensus_1266793_1265372 or gnl_DSMZ_unitig_0_quiver_consensus_1271596_1270181 or gnl_DSMZ_unitig_0_quiver_consensus_2336076_2337554 or gnl_DSMZ_unitig_0_quiver_consensus_240730_242166 or gnl_DSMZ_unitig_0_quiver_consensus_2675802_2677316 or gnl_DSMZ_unitig_0_quiver_consensus_3129301_3130752 or gnl_DSMZ_unitig_0_quiver_consensus_3474543_3475964 or gnl_DSMZ_unitig_0_quiver_consensus_3929091_3930542 or gnl_DSMZ_unitig_0_quiver_consensus_398718_397255 or gnl_DSMZ_unitig_0_quiver_consensus_4062040_4060589 or gnl_DSMZ_unitig_0_quiver_consensus_4098368_4096917 or gnl_DSMZ_unitig_0_quiver_consensus_4192422_4190947 or gnl_DSMZ_unitig_0_quiver_consensus_5575875_5574460 or gnl_DSMZ_unitig_0_quiver_consensus_5932829_5931387 or gnl_DSMZ_unitig_0_quiver_consensus_6231957_6233459 or gnl_DSMZ_unitig_0_quiver_consensus_6529508_6530965 or gnl_DSMZ_unitig_0_quiver_consensus_6859512_6858040
   KEGG R07667; MetaNetX MNXR111262

Genes: gnl_DSMZ_unitig_0_quiver_consensus_1266793_1265372, gnl_DSMZ_unitig_0_quiver_consensus_1271596_1270181, gnl_DSMZ_unitig_0_quiver_consensus_2336076_2337554, gnl_DSMZ_unitig_0_quiver_consensus_240730_242166, gnl_DSMZ_unitig_0_quiver_consensus_2675802_2677316, gnl_DSMZ_unitig_0_quiver_consensus_3129301_3130752, gnl_DSMZ_unitig_0_quiver_consensus_3474543_3475964, gnl_DSMZ_unitig_0_quiver_consensus_3929091_3930542, gnl_DSMZ_unitig_0_quiver_consensus_398718_397255, gnl_DSMZ_unitig_0_quiver_consensus_4062040_4060589, gnl_DSMZ_unitig_0_quiver_consensus_4098368_4096917, gnl_DSMZ_unitig_0_quiver_consensus_4192422_4190947, gnl_DSMZ_unitig_0_quiver_consensus_5575875_5574460, gnl_DSMZ_unitig_0_quiver_consensus_5932829_5931387, gnl_DSMZ_unitig_0_quiver_consensus_6231957_6233459, gnl_DSMZ_unitig_0_quiver_consensus_6529508_6530965, gnl_DSMZ_unitig_0_quiver_consensus_6859512_6858040, gnl_DSMZ_unitig_0_quiver_consensus_5926419_5925238, gnl_DSMZ_unitig_0_quiver_consensus_4066153_4064570